output_orthofinder_from_CFT073 (PaulineGHG/aucomana), a genome-scale metabolic model of an organism or community that the file does not name: subsystems with one or two reactions (part 3 of 6)

dTDP-L-mycarose biosynthesis
1. Glucose-1-phosphate thymidylyltransferase (DTDPGLUCOSEPP-RXN)
   dTTP + H+ + α-D-glucopyranose 1-phosphate → dTDP-α-D-glucose + diphosphate  (cytosol)
   Genes: LF82_1861
2. dTDP-glucose 4,6-dehydratase (DTDPGLUCDEHYDRAT-RXN)
   dTDP-α-D-glucose → H2O + dTDP-4-dehydro-6-deoxy-α-D-glucopyranose  (cytosol)
   Genes: LF82_1860

dTDP-N-acetylviosamine biosynthesis
1. Glucose-1-phosphate thymidylyltransferase (DTDPGLUCOSEPP-RXN)
   dTTP + H+ + α-D-glucopyranose 1-phosphate → dTDP-α-D-glucose + diphosphate  (cytosol)
   Genes: LF82_1861
2. dTDP-glucose 4,6-dehydratase (DTDPGLUCDEHYDRAT-RXN)
   dTDP-α-D-glucose → H2O + dTDP-4-dehydro-6-deoxy-α-D-glucopyranose  (cytosol)
   Genes: LF82_1860

dTDP-L-olivose biosynthesis
1. Glucose-1-phosphate thymidylyltransferase (DTDPGLUCOSEPP-RXN)
   dTTP + H+ + α-D-glucopyranose 1-phosphate → dTDP-α-D-glucose + diphosphate  (cytosol)
   Genes: LF82_1861
2. dTDP-glucose 4,6-dehydratase (DTDPGLUCDEHYDRAT-RXN)
   dTDP-α-D-glucose → H2O + dTDP-4-dehydro-6-deoxy-α-D-glucopyranose  (cytosol)
   Genes: LF82_1860

pyrimidine deoxyribonucleotides dephosphorylation
1. Deoxyuridine 5'-triphosphate nucleotidohydrolase (DUTP-PYROP-RXN)
   dUTP + H2O → H+ + dUMP + diphosphate  (cytosol)
   Genes: LF82_0534

methyl ketone biosynthesis (engineered)
1. Putative crotonase (ENOYL-COA-HYDRAT-RXN)
   a (2E)-2-enoyl-CoA + H2O → a 2,3,4-saturated (3S)-3-hydroxyacyl-CoA  (cytosol)
   Genes: LF82_709

unsaturated, even numbered fatty acid beta-oxidation
1. Putative crotonase (ENOYL-COA-HYDRAT-RXN)
   a (2E)-2-enoyl-CoA + H2O → a 2,3,4-saturated (3S)-3-hydroxyacyl-CoA  (cytosol)
   Genes: LF82_709

colibactin biosynthesis
1. Enterobactin synthetase component E (ENTF-RXN)
   L-serine + ATP + H+ → (L-seryl)adenylate + diphosphate  (cytosol)
   Genes: (LF82_304) or (LF82_0568) or (LF82_0567)

shinorine biosynthesis
1. Enterobactin synthetase component E (ENTF-RXN)
   L-serine + ATP + H+ → (L-seryl)adenylate + diphosphate  (cytosol)
   Genes: (LF82_304) or (LF82_0568) or (LF82_0567)

polyphosphate metabolism
1. Exopolyphosphatase (EXOPOLYPHOSPHATASE-RXN)
   long chain polyphosphate + H2O → long chain polyphosphate + phosphate  (cytosol)
   Genes: LF82_1710
2. Probable inorganic polyphosphate/ATP-NAD kinase (POLYPHOSPHATE-KINASE-RXN)
   ATP + long chain polyphosphate ⇌ ADP + long chain polyphosphate  (cytosol)
   Genes: (LF82_1707) or (LF82_1437)

5,6-dimethylbenzimidazole biosynthesis I (aerobic)
1. NAD(P)H-flavin reductase (FMNREDUCT-RXN)
   FMN + NAD(P)H + 2 H+ → FMNH2 + NAD(P)+  (cytosol)
   Genes: (LF82_2192) or (LF82_0736)

formate to nitrite electron transfer
1. formate dehydrogenase (menaquinone) (FORMATEDEHYDROG-RXN)
   a menaquinone [cytosol] + 2 H+ [cytosol] + formate [extracellular] → a menaquinol [cytosol] + CO2 [extracellular] + H+ [extracellular]
   Genes: (LF82_0630) or (LF82_0635) or (LF82_0631) or (LF82_0633) or (LF82_0634) or (LF82_0632)
2. Cytochrome c552 precursor (RXN-18605)
   nitrite + 6 a reduced [NrfB protein] + 8 H+ → 2 H2O + 6 an oxidized [NrfB protein] + ammonium  (extracellular)
   Genes: LF82_1520

formate to trimethylamine N-oxide electron transfer
1. formate dehydrogenase (menaquinone) (FORMATEDEHYDROG-RXN)
   a menaquinone [cytosol] + 2 H+ [cytosol] + formate [extracellular] → a menaquinol [cytosol] + CO2 [extracellular] + H+ [extracellular]
   Genes: (LF82_0630) or (LF82_0635) or (LF82_0631) or (LF82_0633) or (LF82_0634) or (LF82_0632)

nitrate reduction III (dissimilatory)
1. formate dehydrogenase (menaquinone) (FORMATEDEHYDROG-RXN)
   a menaquinone [cytosol] + 2 H+ [cytosol] + formate [extracellular] → a menaquinol [cytosol] + CO2 [extracellular] + H+ [extracellular]
   Genes: (LF82_0630) or (LF82_0635) or (LF82_0631) or (LF82_0633) or (LF82_0634) or (LF82_0632)
2. Respiratory nitrate reductase 2 (RXN0-3501)
   nitrate [cytosol] + 2 H+ [cytosol] + a menaquinol [cytosol] → nitrite [cytosol] + H2O [cytosol] + a menaquinone [cytosol] + 2 H+ [extracellular]
   Genes: (LF82_1469) or (LF82_1460) or (LF82_1462) or (LF82_1452) or (LF82_1471) or (LF82_1468) or (LF82_1459) or (LF82_1472) or (LF82_1461)

formaldehyde oxidation VII (THF pathway)
1. Formyltetrahydrofolate deformylase (FORMYLTHFDEFORMYL-RXN)
   an N10-formyltetrahydrofolate + H2O → a tetrahydrofolate + formate + H+  (cytosol)
   Genes: LF82_1786

stellatic acid biosynthesis
1. Geranyltranstransferase (FPPSYN-RXN)
   geranyl diphosphate + isopentenyl diphosphate → (2E,6E)-farnesyl diphosphate + diphosphate  (cytosol)
   Genes: LF82_1125

methyl phomopsenoate biosynthesis
1. Geranyltranstransferase (FPPSYN-RXN)
   geranyl diphosphate + isopentenyl diphosphate → (2E,6E)-farnesyl diphosphate + diphosphate  (cytosol)
   Genes: LF82_1125

trans, trans-farnesyl diphosphate biosynthesis
1. Geranyltranstransferase (FPPSYN-RXN)
   geranyl diphosphate + isopentenyl diphosphate → (2E,6E)-farnesyl diphosphate + diphosphate  (cytosol)
   Genes: LF82_1125
2. Isopentenyl-diphosphate delta-isomerase (IPPISOM-RXN)
   isopentenyl diphosphate ⇌ prenyl diphosphate  (cytosol)
   Genes: LF82_1088

bisabolene biosynthesis (engineered)
1. Geranyltranstransferase (FPPSYN-RXN)
   geranyl diphosphate + isopentenyl diphosphate → (2E,6E)-farnesyl diphosphate + diphosphate  (cytosol)
   Genes: LF82_1125
2. Isopentenyl-diphosphate delta-isomerase (IPPISOM-RXN)
   isopentenyl diphosphate ⇌ prenyl diphosphate  (cytosol)
   Genes: LF82_1088

all-trans-farnesol biosynthesis
1. Geranyltranstransferase (FPPSYN-RXN)
   geranyl diphosphate + isopentenyl diphosphate → (2E,6E)-farnesyl diphosphate + diphosphate  (cytosol)
   Genes: LF82_1125
2. Isopentenyl-diphosphate delta-isomerase (IPPISOM-RXN)
   isopentenyl diphosphate ⇌ prenyl diphosphate  (cytosol)
   Genes: LF82_1088

fucose degradation
1. L-fucose isomerase (FUCISOM-RXN)
   α-L-fucopyranose ⇌ L-fuculose  (cytosol)
   Genes: LF82_0770
2. L-fuculose phosphate aldolase (FUCPALDOL-RXN)
   L-fuculose 1-phosphate → glycerone phosphate + (S)-lactaldehyde  (cytosol)
   Genes: LF82_0769

lactate biosynthesis (archaea)
1. L-fuculose phosphate aldolase (FUCPALDOL-RXN)
   L-fuculose 1-phosphate → glycerone phosphate + (S)-lactaldehyde  (cytosol)
   Genes: LF82_0769
2. Aldehyde dehydrogenase A (LACTALDDEHYDROG-RXN)
   (S)-lactaldehyde + H2O + NAD+ → (S)-lactate + NADH + 2 H+  (cytosol)
   Genes: (LF82_0065) or (LF82_0064)

GABA shunt
1. 4-aminobutyrate aminotransferase (GABATRANSAM-RXN)
   4-aminobutanoate + 2-oxoglutarate ⇌ succinate semialdehyde + L-glutamate  (cytosol)
   Genes: LF82_0784
2. Glutamate decarboxylase beta (GLUTDECARBOX-RXN)
   H+ + L-glutamate → CO2 + 4-aminobutanoate  (cytosol)
   Genes: (LF82_0786 and LF82_0785) or (LF82_0786 and LF82_0785)

nicotine degradation I (pyridine pathway)
1. 4-aminobutyrate aminotransferase (GABATRANSAM-RXN)
   4-aminobutanoate + 2-oxoglutarate ⇌ succinate semialdehyde + L-glutamate  (cytosol)
   Genes: LF82_0784
2. Succinate-semialdehyde dehydrogenase (NADP+) (SUCCSEMIALDDEHYDROG-RXN)
   succinate semialdehyde + H2O + NADP+ → succinate + NADPH + 2 H+  (cytosol)
   Genes: LF82_0782

4-aminobutanoate degradation I
1. 4-aminobutyrate aminotransferase (GABATRANSAM-RXN)
   4-aminobutanoate + 2-oxoglutarate ⇌ succinate semialdehyde + L-glutamate  (cytosol)
   Genes: LF82_0784

4-aminobutanoate degradation II
1. 4-aminobutyrate aminotransferase (GABATRANSAM-RXN)
   4-aminobutanoate + 2-oxoglutarate ⇌ succinate semialdehyde + L-glutamate  (cytosol)
   Genes: LF82_0784
2. Succinate-semialdehyde dehydrogenase (NADP+) (SUCCSEMIALDDEHYDROG-RXN)
   succinate semialdehyde + H2O + NADP+ → succinate + NADPH + 2 H+  (cytosol)
   Genes: LF82_0782

4-aminobutanoate degradation V
1. 4-aminobutyrate aminotransferase (GABATRANSAM-RXN)
   4-aminobutanoate + 2-oxoglutarate ⇌ succinate semialdehyde + L-glutamate  (cytosol)
   Genes: LF82_0784
2. Acetate CoA-transferase (R11-RXN)
   butanoyl-CoA + acetate ⇌ butanoate + acetyl-CoA  (cytosol)
   Genes: (LF82_0188) or (LF82_0185)

4-aminobutanoate degradation III
1. 4-aminobutyrate aminotransferase (GABATRANSAM-RXN)
   4-aminobutanoate + 2-oxoglutarate ⇌ succinate semialdehyde + L-glutamate  (cytosol)
   Genes: LF82_0784
2. Succinate-semialdehyde dehydrogenase (NADP+) (RXN0-5293)
   succinate semialdehyde + NAD(P)+ + H2O → NAD(P)H + succinate + 2 H+  (cytosol)
   Genes: LF82_0782

D-galactarate degradation II
1. D-galactarate dehydratase (GALACTARDEHYDRA-RXN)
   galactarate → 5-dehydro-4-deoxy-D-glucarate + H2O  (cytosol)
   Genes: LF82_0803

pectin degradation II
1. Uronate isomerase (GALACTUROISOM-RXN)
   aldehydo-D-galacturonate ⇌ D-tagaturonate  (cytosol)
   Genes: LF82_2402

tetrahydrofolate salvage from 5,10-methenyltetrahydrofolate
1. Phosphoribosylglycinamide formyltransferase (GART-RXN)
   N1-(5-phospho-β-D-ribosyl)glycinamide + an N10-formyltetrahydrofolate ⇌ a tetrahydrofolate + N2-formyl-N1-(5-phospho-β-D-ribosyl)glycinamide + H+  (cytosol)
   Genes: LF82_1783

GDP-N-formyl-alpha-D-perosamine biosynthesis
1. GDP-mannose 4,6-dehydratase (GDPMANDEHYDRA-RXN)
   GDP-α-D-mannose → GDP-4-dehydro-α-D-rhamnose + H2O  (cytosol)
   Genes: LF82_0900

GDP-D-perosamine biosynthesis
1. GDP-mannose 4,6-dehydratase (GDPMANDEHYDRA-RXN)
   GDP-α-D-mannose → GDP-4-dehydro-α-D-rhamnose + H2O  (cytosol)
   Genes: LF82_0900

PWY-8225
1. GDP-mannose 4,6-dehydratase (GDPMANDEHYDRA-RXN)
   GDP-α-D-mannose → GDP-4-dehydro-α-D-rhamnose + H2O  (cytosol)
   Genes: LF82_0900

GDP-6-deoxy-D-talose biosynthesis
1. GDP-mannose 4,6-dehydratase (GDPMANDEHYDRA-RXN)
   GDP-α-D-mannose → GDP-4-dehydro-α-D-rhamnose + H2O  (cytosol)
   Genes: LF82_0900

GDP-D-rhamnose biosynthesis
1. GDP-mannose 4,6-dehydratase (GDPMANDEHYDRA-RXN)
   GDP-α-D-mannose → GDP-4-dehydro-α-D-rhamnose + H2O  (cytosol)
   Genes: LF82_0900

GDP-mycosamine biosynthesis
1. GDP-mannose 4,6-dehydratase (GDPMANDEHYDRA-RXN)
   GDP-α-D-mannose → GDP-4-dehydro-α-D-rhamnose + H2O  (cytosol)
   Genes: LF82_0900

GDP-L-colitose biosynthesis
1. GDP-mannose 4,6-dehydratase (GDPMANDEHYDRA-RXN)
   GDP-α-D-mannose → GDP-4-dehydro-α-D-rhamnose + H2O  (cytosol)
   Genes: LF82_0900

2-O-alpha-mannosyl-D-glycerate degradation
1. Glycerate kinase 2 (GKI-RXN)
   D-glycerate + ATP → H+ + 2-phospho-D-glycerate + ADP  (cytosol)
   Genes: (LF82_0889) or (LF82_0804)

Salmonella enterica serotype O:6,7 O antigen biosynthesis
1. Undecaprenyl-phosphate alpha-N-acetylglucosaminyltransferase (GLCNACPTRANS-RXN)
   UDP-N-acetyl-α-D-glucosamine + di-trans,octa-cis-undecaprenyl phosphate → α-D-GlcNAc-PP-Und + UMP  (cytosol)
   Genes: LF82_1855

Escherichia coli serotype O:183/Shigella boydii serotype O:10 O antigen biosynthesis
1. Undecaprenyl-phosphate alpha-N-acetylglucosaminyltransferase (GLCNACPTRANS-RXN)
   UDP-N-acetyl-α-D-glucosamine + di-trans,octa-cis-undecaprenyl phosphate → α-D-GlcNAc-PP-Und + UMP  (cytosol)
   Genes: LF82_1855

Escherichia coli serotype O:77/Salmonella enterica serotype O:6,14 O antigen biosynthesis
1. Undecaprenyl-phosphate alpha-N-acetylglucosaminyltransferase (GLCNACPTRANS-RXN)
   UDP-N-acetyl-α-D-glucosamine + di-trans,octa-cis-undecaprenyl phosphate → α-D-GlcNAc-PP-Und + UMP  (cytosol)
   Genes: LF82_1855

Escherichia coli serotype O:107 O antigen biosynthesis
1. Undecaprenyl-phosphate alpha-N-acetylglucosaminyltransferase (GLCNACPTRANS-RXN)
   UDP-N-acetyl-α-D-glucosamine + di-trans,octa-cis-undecaprenyl phosphate → α-D-GlcNAc-PP-Und + UMP  (cytosol)
   Genes: LF82_1855

Salmonella enterica serotype O:54 O antigen biosynthesis
1. Undecaprenyl-phosphate alpha-N-acetylglucosaminyltransferase (GLCNACPTRANS-RXN)
   UDP-N-acetyl-α-D-glucosamine + di-trans,octa-cis-undecaprenyl phosphate → α-D-GlcNAc-PP-Und + UMP  (cytosol)
   Genes: LF82_1855
2. UDP-N-acetylglucosamine 2-epimerase (UDPGLCNACEPIM-RXN)
   UDP-N-acetyl-α-D-glucosamine ⇌ UDP-N-acetyl-α-D-mannosamine  (cytosol)
   Genes: LF82_1859

Escherichia coli serotype O:55/Salmonella enterica serotype O:50 O antigen biosynthesis
1. Undecaprenyl-phosphate alpha-N-acetylglucosaminyltransferase (GLCNACPTRANS-RXN)
   UDP-N-acetyl-α-D-glucosamine + di-trans,octa-cis-undecaprenyl phosphate → α-D-GlcNAc-PP-Und + UMP  (cytosol)
   Genes: LF82_1855

Escherichia coli serotype O:111/Salmonella enterica serotype O:35 O antigen biosynthesis
1. Undecaprenyl-phosphate alpha-N-acetylglucosaminyltransferase (GLCNACPTRANS-RXN)
   UDP-N-acetyl-α-D-glucosamine + di-trans,octa-cis-undecaprenyl phosphate → α-D-GlcNAc-PP-Und + UMP  (cytosol)
   Genes: LF82_1855

Escherichia coli serotype O:117 O antigen biosynthesis
1. Undecaprenyl-phosphate alpha-N-acetylglucosaminyltransferase (GLCNACPTRANS-RXN)
   UDP-N-acetyl-α-D-glucosamine + di-trans,octa-cis-undecaprenyl phosphate → α-D-GlcNAc-PP-Und + UMP  (cytosol)
   Genes: LF82_1855

Escherichia coli serotype O:177 O antigen biosynthesis
1. Undecaprenyl-phosphate alpha-N-acetylglucosaminyltransferase (GLCNACPTRANS-RXN)
   UDP-N-acetyl-α-D-glucosamine + di-trans,octa-cis-undecaprenyl phosphate → α-D-GlcNAc-PP-Und + UMP  (cytosol)
   Genes: LF82_1855

Escherichia coli serotype O:86 O antigen biosynthesis
1. Undecaprenyl-phosphate alpha-N-acetylglucosaminyltransferase (GLCNACPTRANS-RXN)
   UDP-N-acetyl-α-D-glucosamine + di-trans,octa-cis-undecaprenyl phosphate → α-D-GlcNAc-PP-Und + UMP  (cytosol)
   Genes: LF82_1855

Escherichia coli serotype O:127 O antigen biosynthesis
1. Undecaprenyl-phosphate alpha-N-acetylglucosaminyltransferase (GLCNACPTRANS-RXN)
   UDP-N-acetyl-α-D-glucosamine + di-trans,octa-cis-undecaprenyl phosphate → α-D-GlcNAc-PP-Und + UMP  (cytosol)
   Genes: LF82_1855

Salmonella enterica serotype O:18 O antigen biosynthesis
1. Undecaprenyl-phosphate alpha-N-acetylglucosaminyltransferase (GLCNACPTRANS-RXN)
   UDP-N-acetyl-α-D-glucosamine + di-trans,octa-cis-undecaprenyl phosphate → α-D-GlcNAc-PP-Und + UMP  (cytosol)
   Genes: LF82_1855

Escherichia coli serotype O:15 O antigen biosynthesis
1. Undecaprenyl-phosphate alpha-N-acetylglucosaminyltransferase (GLCNACPTRANS-RXN)
   UDP-N-acetyl-α-D-glucosamine + di-trans,octa-cis-undecaprenyl phosphate → α-D-GlcNAc-PP-Und + UMP  (cytosol)
   Genes: LF82_1855

Escherichia coli serotype O:169 O antigen biosynthesis
1. Undecaprenyl-phosphate alpha-N-acetylglucosaminyltransferase (GLCNACPTRANS-RXN)
   UDP-N-acetyl-α-D-glucosamine + di-trans,octa-cis-undecaprenyl phosphate → α-D-GlcNAc-PP-Und + UMP  (cytosol)
   Genes: LF82_1855

Escherichia coli serotype O:149/Shigella boydii serotype O1 O antigen biosynthesis
1. Undecaprenyl-phosphate alpha-N-acetylglucosaminyltransferase (GLCNACPTRANS-RXN)
   UDP-N-acetyl-α-D-glucosamine + di-trans,octa-cis-undecaprenyl phosphate → α-D-GlcNAc-PP-Und + UMP  (cytosol)
   Genes: LF82_1855

Escherichia coli serotype O:9a O antigen biosynthesis
1. Undecaprenyl-phosphate alpha-N-acetylglucosaminyltransferase (GLCNACPTRANS-RXN)
   UDP-N-acetyl-α-D-glucosamine + di-trans,octa-cis-undecaprenyl phosphate → α-D-GlcNAc-PP-Und + UMP  (cytosol)
   Genes: LF82_1855

Escherichia coli serotype O:21/Salmonella enterica serotype O:38 O antigen biosynthesis
1. Undecaprenyl-phosphate alpha-N-acetylglucosaminyltransferase (GLCNACPTRANS-RXN)
   UDP-N-acetyl-α-D-glucosamine + di-trans,octa-cis-undecaprenyl phosphate → α-D-GlcNAc-PP-Und + UMP  (cytosol)
   Genes: LF82_1855

Escherichia coli serotype O:51/Salmonella enterica serotype O:57 O antigen biosynthesis
1. Undecaprenyl-phosphate alpha-N-acetylglucosaminyltransferase (GLCNACPTRANS-RXN)
   UDP-N-acetyl-α-D-glucosamine + di-trans,octa-cis-undecaprenyl phosphate → α-D-GlcNAc-PP-Und + UMP  (cytosol)
   Genes: LF82_1855

Escherichia coli serotype O:8 O antigen biosynthesis
1. Undecaprenyl-phosphate alpha-N-acetylglucosaminyltransferase (GLCNACPTRANS-RXN)
   UDP-N-acetyl-α-D-glucosamine + di-trans,octa-cis-undecaprenyl phosphate → α-D-GlcNAc-PP-Und + UMP  (cytosol)
   Genes: LF82_1855

Escherichia coli serotype O:56 O antigen biosynthesis
1. Undecaprenyl-phosphate alpha-N-acetylglucosaminyltransferase (GLCNACPTRANS-RXN)
   UDP-N-acetyl-α-D-glucosamine + di-trans,octa-cis-undecaprenyl phosphate → α-D-GlcNAc-PP-Und + UMP  (cytosol)
   Genes: LF82_1855

Escherichia coli serotype O:128 O antigen biosynthesis
1. Undecaprenyl-phosphate alpha-N-acetylglucosaminyltransferase (GLCNACPTRANS-RXN)
   UDP-N-acetyl-α-D-glucosamine + di-trans,octa-cis-undecaprenyl phosphate → α-D-GlcNAc-PP-Und + UMP  (cytosol)
   Genes: LF82_1855

Escherichia coli serotype O:152 O antigen biosynthesis
1. Undecaprenyl-phosphate alpha-N-acetylglucosaminyltransferase (GLCNACPTRANS-RXN)
   UDP-N-acetyl-α-D-glucosamine + di-trans,octa-cis-undecaprenyl phosphate → α-D-GlcNAc-PP-Und + UMP  (cytosol)
   Genes: LF82_1855

Escherichia coli serotype O:157/Salmonella enterica serotype O:30 O antigen biosynthesis
1. Undecaprenyl-phosphate alpha-N-acetylglucosaminyltransferase (GLCNACPTRANS-RXN)
   UDP-N-acetyl-α-D-glucosamine + di-trans,octa-cis-undecaprenyl phosphate → α-D-GlcNAc-PP-Und + UMP  (cytosol)
   Genes: LF82_1855

Salmonella enterica serotype O:13 O antigen biosynthesis
1. Undecaprenyl-phosphate alpha-N-acetylglucosaminyltransferase (GLCNACPTRANS-RXN)
   UDP-N-acetyl-α-D-glucosamine + di-trans,octa-cis-undecaprenyl phosphate → α-D-GlcNAc-PP-Und + UMP  (cytosol)
   Genes: LF82_1855

Escherichia coli serotype O:49 O antigen biosynthesis
1. Undecaprenyl-phosphate alpha-N-acetylglucosaminyltransferase (GLCNACPTRANS-RXN)
   UDP-N-acetyl-α-D-glucosamine + di-trans,octa-cis-undecaprenyl phosphate → α-D-GlcNAc-PP-Und + UMP  (cytosol)
   Genes: LF82_1855

Escherichia coli serotype O:50 O antigen biosynthesis
1. Undecaprenyl-phosphate alpha-N-acetylglucosaminyltransferase (GLCNACPTRANS-RXN)
   UDP-N-acetyl-α-D-glucosamine + di-trans,octa-cis-undecaprenyl phosphate → α-D-GlcNAc-PP-Und + UMP  (cytosol)
   Genes: LF82_1855

Escherichia coli serotype O:7 O antigen biosynthesis
1. Undecaprenyl-phosphate alpha-N-acetylglucosaminyltransferase (GLCNACPTRANS-RXN)
   UDP-N-acetyl-α-D-glucosamine + di-trans,octa-cis-undecaprenyl phosphate → α-D-GlcNAc-PP-Und + UMP  (cytosol)
   Genes: LF82_1855

Escherichia coli serotype O:1B/Salmonella enterica serotype O:42 O antigen biosynthesis
1. Undecaprenyl-phosphate alpha-N-acetylglucosaminyltransferase (GLCNACPTRANS-RXN)
   UDP-N-acetyl-α-D-glucosamine + di-trans,octa-cis-undecaprenyl phosphate → α-D-GlcNAc-PP-Und + UMP  (cytosol)
   Genes: LF82_1855
2. UDP-N-acetylglucosamine 2-epimerase (UDPGLCNACEPIM-RXN)
   UDP-N-acetyl-α-D-glucosamine ⇌ UDP-N-acetyl-α-D-mannosamine  (cytosol)
   Genes: LF82_1859

Shigella boydii serotype 6 O antigen biosynthesis
1. Undecaprenyl-phosphate alpha-N-acetylglucosaminyltransferase (GLCNACPTRANS-RXN)
   UDP-N-acetyl-α-D-glucosamine + di-trans,octa-cis-undecaprenyl phosphate → α-D-GlcNAc-PP-Und + UMP  (cytosol)
   Genes: LF82_1855

Escherichia coli serotype O:71/Salmonella enterica serotype O:28ac O antigen biosynthesis
1. Undecaprenyl-phosphate alpha-N-acetylglucosaminyltransferase (GLCNACPTRANS-RXN)
   UDP-N-acetyl-α-D-glucosamine + di-trans,octa-cis-undecaprenyl phosphate → α-D-GlcNAc-PP-Und + UMP  (cytosol)
   Genes: LF82_1855

Escherichia coli serotype O:52 O antigen biosynthesis
1. Undecaprenyl-phosphate alpha-N-acetylglucosaminyltransferase (GLCNACPTRANS-RXN)
   UDP-N-acetyl-α-D-glucosamine + di-trans,octa-cis-undecaprenyl phosphate → α-D-GlcNAc-PP-Und + UMP  (cytosol)
   Genes: LF82_1855

Escherichia coli serotype O:2 O antigen biosynthesis
1. Undecaprenyl-phosphate alpha-N-acetylglucosaminyltransferase (GLCNACPTRANS-RXN)
   UDP-N-acetyl-α-D-glucosamine + di-trans,octa-cis-undecaprenyl phosphate → α-D-GlcNAc-PP-Und + UMP  (cytosol)
   Genes: LF82_1855

Escherichia coli serotype O:104 O antigen biosynthesis
1. Undecaprenyl-phosphate alpha-N-acetylglucosaminyltransferase (GLCNACPTRANS-RXN)
   UDP-N-acetyl-α-D-glucosamine + di-trans,octa-cis-undecaprenyl phosphate → α-D-GlcNAc-PP-Und + UMP  (cytosol)
   Genes: LF82_1855

Escherichia coli serotype O:9 O antigen biosynthesis
1. Undecaprenyl-phosphate alpha-N-acetylglucosaminyltransferase (GLCNACPTRANS-RXN)
   UDP-N-acetyl-α-D-glucosamine + di-trans,octa-cis-undecaprenyl phosphate → α-D-GlcNAc-PP-Und + UMP  (cytosol)
   Genes: LF82_1855

Salmonella enterica serotype O:39 O antigen biosynthesis
1. Undecaprenyl-phosphate alpha-N-acetylglucosaminyltransferase (GLCNACPTRANS-RXN)
   UDP-N-acetyl-α-D-glucosamine + di-trans,octa-cis-undecaprenyl phosphate → α-D-GlcNAc-PP-Und + UMP  (cytosol)
   Genes: LF82_1855

Escherichia coli serotype O:85/Salmonella enterica serotype O:17 O antigen biosynthesis
1. Undecaprenyl-phosphate alpha-N-acetylglucosaminyltransferase (GLCNACPTRANS-RXN)
   UDP-N-acetyl-α-D-glucosamine + di-trans,octa-cis-undecaprenyl phosphate → α-D-GlcNAc-PP-Und + UMP  (cytosol)
   Genes: LF82_1855
2. UDP-N-acetylglucosamine 2-epimerase (UDPGLCNACEPIM-RXN)
   UDP-N-acetyl-α-D-glucosamine ⇌ UDP-N-acetyl-α-D-mannosamine  (cytosol)
   Genes: LF82_1859

pentose phosphate pathway (oxidative branch) I
1. Glucose-6-phosphate 1-dehydrogenase (GLU6PDEHYDROG-RXN)
   D-glucopyranose 6-phosphate + NADP+ → 6-phospho D-glucono-1,5-lactone + NADPH + H+  (cytosol)
   Genes: LF82_3733
2. 6-phosphogluconate dehydrogenase, decarboxylating (RXN-9952)
   D-gluconate 6-phosphate + NADP+ → D-ribulose 5-phosphate + CO2 + NADPH  (cytosol)
   Genes: LF82_0905

superpathway of glycolysis and the Entner-Doudoroff pathway
1. Glucose-6-phosphate 1-dehydrogenase (GLU6PDEHYDROG-RXN)
   D-glucopyranose 6-phosphate + NADP+ → 6-phospho D-glucono-1,5-lactone + NADPH + H+  (cytosol)
   Genes: LF82_3733

UDP-alpha-D-glucose biosynthesis I
1. UTP--glucose-1-phosphate uridylyltransferase (GLUC1PURIDYLTRANS-RXN)
   α-D-glucopyranose 1-phosphate + H+ + UTP ⇌ UDP-α-D-glucose + diphosphate  (cytosol)
   Genes: (LF82_0800) or (LF82_0793)
2. Phosphoglucomutase (PHOSPHOGLUCMUT-RXN)
   α-D-glucopyranose 1-phosphate ⇌ D-glucopyranose 6-phosphate  (cytosol)
   Genes: LF82_1632

D-glucarate degradation II
1. Glucarate dehydratase (GLUCARDEHYDRA-RXN)
   D-glucarate → H2O + 5-dehydro-4-deoxy-D-glucarate  (cytosol)
   Genes: (LF82_0957) or (LF82_0959)

sucrose degradation III (sucrose invertase)
1. Glucokinase (GLUCOKIN-RXN)
   D-glucopyranose + ATP → D-glucopyranose 6-phosphate + ADP + H+  (cytosol)
   Genes: LF82_0842
2. Glucose-6-phosphate isomerase (PGLUCISOM-RXN)
   D-glucopyranose 6-phosphate ⇌ β-D-fructofuranose 6-phosphate  (cytosol)
   Genes: LF82_1629

trehalose degradation I (low osmolarity)
1. Trehalose-6-phosphate hydrolase (TRE6PHYDRO-RXN)
   α,α-trehalose 6-phosphate + H2O → D-glucopyranose 6-phosphate + D-glucopyranose  (cytosol)
   Genes: LF82_2299
2. Glucokinase (GLUCOKIN-RXN)
   D-glucopyranose + ATP → D-glucopyranose 6-phosphate + ADP + H+  (cytosol)
   Genes: LF82_0842

trehalose degradation V
1. Glucokinase (GLUCOKIN-RXN)
   D-glucopyranose + ATP → D-glucopyranose 6-phosphate + ADP + H+  (cytosol)
   Genes: LF82_0842
2. Phosphoglucomutase (PHOSPHOGLUCMUT-RXN)
   α-D-glucopyranose 1-phosphate ⇌ D-glucopyranose 6-phosphate  (cytosol)
   Genes: LF82_1632

trehalose degradation II (cytosolic)
1. Glucokinase (GLUCOKIN-RXN)
   D-glucopyranose + ATP → D-glucopyranose 6-phosphate + ADP + H+  (cytosol)
   Genes: LF82_0842
2. Probable cytoplasmic trehalase (TREHALA-RXN)
   α,α-trehalose + H2O → β-D-glucopyranose + α-D-glucopyranose  (cytosol)
   Genes: (LF82_2300) or (LF82_2297)

GDP-glucose biosynthesis
1. Glucokinase (GLUCOKIN-RXN)
   D-glucopyranose + ATP → D-glucopyranose 6-phosphate + ADP + H+  (cytosol)
   Genes: LF82_0842
2. Phosphoglucomutase (PHOSPHOGLUCMUT-RXN)
   α-D-glucopyranose 1-phosphate ⇌ D-glucopyranose 6-phosphate  (cytosol)
   Genes: LF82_1632

D-gluconate degradation
1. Thermosensitive gluconokinase (GLUCONOKIN-RXN)
   ATP + D-gluconate → H+ + D-gluconate 6-phosphate + ADP  (cytosol)
   Genes: (LF82_0908) or (LF82_1090)

sorbitol biosynthesis II
1. Thermosensitive gluconokinase (GLUCONOKIN-RXN)
   ATP + D-gluconate → H+ + D-gluconate 6-phosphate + ADP  (cytosol)
   Genes: (LF82_0908) or (LF82_1090)

chitin derivatives degradation
1. Glucosamine-6-phosphate isomerase (GLUCOSAMINE-6-P-DEAMIN-RXN)
   α-D-glucosamine 6-phosphate + H2O ⇌ β-D-fructofuranose 6-phosphate + ammonium  (cytosol)
   Genes: LF82_1440
2. N-acetylglucosamine-6-phosphate deacetylase (NAG6PDEACET-RXN)
   N-acetyl-D-glucosamine 6-phosphate + H2O → D-glucosamine 6-phosphate + acetate  (cytosol)
   Genes: LF82_1439

N-acetylglucosamine degradation I
1. Glucosamine-6-phosphate isomerase (GLUCOSAMINE-6-P-DEAMIN-RXN)
   α-D-glucosamine 6-phosphate + H2O ⇌ β-D-fructofuranose 6-phosphate + ammonium  (cytosol)
   Genes: LF82_1440
2. N-acetylglucosamine-6-phosphate deacetylase (NAG6PDEACET-RXN)
   N-acetyl-D-glucosamine 6-phosphate + H2O → D-glucosamine 6-phosphate + acetate  (cytosol)
   Genes: LF82_1439

L-glutamine degradation II
1. Glutamate synthase [NADPH] (GLUTAMATESYN-RXN)
   H+ + L-glutamine + 2-oxoglutarate + NADPH → 2 L-glutamate + NADP+  (cytosol)
   Genes: (LF82_0876) or (LF82_0877)

L-asparagine biosynthesis III (tRNA-dependent)
1. CTP synthase (GLUTAMIN-RXN)
   L-glutamine + H2O → L-glutamate + ammonium  (cytosol)
   Genes: (LF82_0876) or (LF82_0953) or (LF82_3564) or (LF82_0266) or (LF82_1796) or (LF82_0877) or (LF82_0166) or (LF82_0265) or (LF82_1002) or (LF82_2553) or (LF82_1004)

L-glutamine degradation I
1. CTP synthase (GLUTAMIN-RXN)
   L-glutamine + H2O → L-glutamate + ammonium  (cytosol)
   Genes: (LF82_0876) or (LF82_0953) or (LF82_3564) or (LF82_0266) or (LF82_1796) or (LF82_0877) or (LF82_0166) or (LF82_0265) or (LF82_1002) or (LF82_2553) or (LF82_1004)

glutaminyl-tRNAgln biosynthesis via transamidation
1. CTP synthase (GLUTAMIN-RXN)
   L-glutamine + H2O → L-glutamate + ammonium  (cytosol)
   Genes: (LF82_0876) or (LF82_0953) or (LF82_3564) or (LF82_0266) or (LF82_1796) or (LF82_0877) or (LF82_0166) or (LF82_0265) or (LF82_1002) or (LF82_2553) or (LF82_1004)

L-glutamate biosynthesis I
1. CTP synthase (GLUTAMIN-RXN)
   L-glutamine + H2O → L-glutamate + ammonium  (cytosol)
   Genes: (LF82_0876) or (LF82_0953) or (LF82_3564) or (LF82_0266) or (LF82_1796) or (LF82_0877) or (LF82_0166) or (LF82_0265) or (LF82_1002) or (LF82_2553) or (LF82_1004)
2. NADP-specific glutamate dehydrogenase (GLUTDEHYD-RXN)
   NADP+ + L-glutamate + H2O ⇌ H+ + ammonium + 2-oxoglutarate + NADPH  (cytosol)
   Genes: (LF82_0876) or (LF82_0877) or (LF82_0823)

L-glutamine biosynthesis I
1. Glutamine synthetase (GLUTAMINESYN-RXN)
   ammonium + L-glutamate + ATP → H+ + L-glutamine + ADP + phosphate  (cytosol)
   Genes: LF82_0846

ammonia assimilation cycle I
1. Glutamine synthetase (GLUTAMINESYN-RXN)
   ammonium + L-glutamate + ATP → H+ + L-glutamine + ADP + phosphate  (cytosol)
   Genes: LF82_0846

ammonia assimilation cycle II
1. Glutamine synthetase (GLUTAMINESYN-RXN)
   ammonium + L-glutamate + ATP → H+ + L-glutamine + ADP + phosphate  (cytosol)
   Genes: LF82_0846

glutathione-peroxide redox reactions
1. Glutathione reductase (GLUTATHIONE-REDUCT-NADPH-RXN)
   glutathione disulfide + NADPH + H+ → 2 glutathione + NADP+  (cytosol)
   Genes: LF82_0914

glutathione biosynthesis
1. Glutamate--cysteine ligase (GLUTCYSLIG-RXN)
   L-glutamate + ATP + L-cysteine → γ-L-glutamyl-L-cysteine + ADP + phosphate + H+  (cytosol)
   Genes: LF82_0930
2. Glutathione synthetase (GLUTATHIONE-SYN-RXN)
   ATP + glycine + γ-L-glutamyl-L-cysteine → glutathione + ADP + phosphate + H+  (cytosol)
   Genes: LF82_0931

homoglutathione biosynthesis
1. Glutamate--cysteine ligase (GLUTCYSLIG-RXN)
   L-glutamate + ATP + L-cysteine → γ-L-glutamyl-L-cysteine + ADP + phosphate + H+  (cytosol)
   Genes: LF82_0930

ergothioneine biosynthesis I (bacteria)
1. Glutamate--cysteine ligase (GLUTCYSLIG-RXN)
   L-glutamate + ATP + L-cysteine → γ-L-glutamyl-L-cysteine + ADP + phosphate + H+  (cytosol)
   Genes: LF82_0930

L-glutamate degradation IX (via 4-aminobutanoate)
1. Glutamate decarboxylase beta (GLUTDECARBOX-RXN)
   H+ + L-glutamate → CO2 + 4-aminobutanoate  (cytosol)
   Genes: (LF82_0786 and LF82_0785) or (LF82_0786 and LF82_0785)

L-glutamate biosynthesis III
1. NADP-specific glutamate dehydrogenase (GLUTDEHYD-RXN)
   NADP+ + L-glutamate + H2O ⇌ H+ + ammonium + 2-oxoglutarate + NADPH  (cytosol)
   Genes: (LF82_0876) or (LF82_0877) or (LF82_0823)

glycerol degradation II
1. Glycerol dehydrogenase (GLYCDEH-RXN)
   glycerol + NAD+ ⇌ H+ + dihydroxyacetone + NADH  (cytosol)
   Genes: LF82_0835

glycerol degradation V
1. Glycerol dehydrogenase (GLYCDEH-RXN)
   glycerol + NAD+ ⇌ H+ + dihydroxyacetone + NADH  (cytosol)
   Genes: LF82_0835

glycerol degradation I
1. Glycerol kinase (GLYCEROL-KIN-RXN)
   glycerol + ATP ⇌ H+ + sn-glycerol 3-phosphate + ADP  (cytosol)
   Genes: LF82_0870
2. Aerobic glycerol-3-phosphate dehydrogenase (RXN-15745)
   an electron-transfer quinone + sn-glycerol 3-phosphate → an electron-transfer quinol + glycerone phosphate  (cytosol)
   Genes: (LF82_0864) or (LF82_0863) or (LF82_0866)

ethylene glycol degradation
1. Lactaldehyde reductase (GLYCOLALDREDUCT-RXN)
   ethylene glycol + NAD+ ⇌ glycolaldehyde + NADH + H+  (cytosol)
   Genes: LF82_0772

glycolate and glyoxylate degradation II
1. Glycolate oxidase subunit glcD (GLYCOLATEDEHYDRO-RXN)
   an oxidized unknown electron carrier + glycolate → a reduced unknown two electron carrier + glyoxylate  (cytosol)
   Genes: LF82_0831
2. Malate synthase G (MALSYN-RXN)
   glyoxylate + acetyl-CoA + H2O → H+ + (S)-malate + CoA  (cytosol)
   Genes: (LF82_0013) or (LF82_0829)

glycolate and glyoxylate degradation III
1. Glycolate oxidase subunit glcD (GLYCOLATEDEHYDRO-RXN)
   an oxidized unknown electron carrier + glycolate → a reduced unknown two electron carrier + glyoxylate  (cytosol)
   Genes: LF82_0831

glycerophosphodiester degradation
1. Glycerophosphoryl diester phosphodiesterase, periplasmic precursor (GLYCPDIESTER-RXN)
   a glycerophosphodiester + H2O → an alcohol + sn-glycerol 3-phosphate + H+  (cytosol)
   Genes: (LF82_0871) or (LF82_2363)
2. Aerobic glycerol-3-phosphate dehydrogenase (RXN-15745)
   an electron-transfer quinone + sn-glycerol 3-phosphate → an electron-transfer quinol + glycerone phosphate  (cytosol)
   Genes: (LF82_0864) or (LF82_0863) or (LF82_0866)

glycine biosynthesis I
1. Serine hydroxymethyltransferase (GLYOHMETRANS-RXN)
   L-serine + a tetrahydrofolate ⇌ a 5,10-methylenetetrahydrofolate + glycine + H2O  (cytosol)
   Genes: LF82_0891

glycine betaine degradation I
1. Serine hydroxymethyltransferase (GLYOHMETRANS-RXN)
   L-serine + a tetrahydrofolate ⇌ a 5,10-methylenetetrahydrofolate + glycine + H2O  (cytosol)
   Genes: LF82_0891
2. L-serine dehydratase 2 (RXN-15125)
   L-serine → H2O + 2-aminoprop-2-enoate  (cytosol)
   Genes: (LF82_2095) or (LF82_2094) or (LF82_2236)

folate polyglutamylation
1. Serine hydroxymethyltransferase (GLYOHMETRANS-RXN)
   L-serine + a tetrahydrofolate ⇌ a 5,10-methylenetetrahydrofolate + glycine + H2O  (cytosol)
   Genes: LF82_0891

glycine betaine degradation II (mammalian)
1. Serine hydroxymethyltransferase (GLYOHMETRANS-RXN)
   L-serine + a tetrahydrofolate ⇌ a 5,10-methylenetetrahydrofolate + glycine + H2O  (cytosol)
   Genes: LF82_0891

methylglyoxal degradation I
1. Lactoylglutathione lyase (GLYOXI-RXN)
   (R)-S-lactoylglutathione ⇌ glutathione + methylglyoxal  (cytosol)
   Genes: LF82_0861
2. Probable hydroxyacylglutathione hydrolase (GLYOXII-RXN)
   (R)-S-lactoylglutathione + H2O → H+ + glutathione + (R)-lactate  (cytosol)
   Genes: LF82_0862

PWY-5386-1
1. Lactoylglutathione lyase (GLYOXI-RXN)
   (R)-S-lactoylglutathione ⇌ glutathione + methylglyoxal  (cytosol)
   Genes: LF82_0861
2. Probable hydroxyacylglutathione hydrolase (GLYOXII-RXN)
   (R)-S-lactoylglutathione + H2O → H+ + glutathione + (R)-lactate  (cytosol)
   Genes: LF82_0862

glutathionylspermidine biosynthesis
1. Glutathionylspermidine synthase (GSPSYN-RXN)
   spermidine + glutathione + ATP → H+ + glutathionylspermidine + ADP + phosphate  (cytosol)
   Genes: LF82_0937